EMBL GEMs Sphingomonas phyllosphaerae 5 2: Inorganic Ion Transport and Metabolism
Organism: Sphingomonas phyllosphaerae 5 2
27 reactions and 24 genes.
The model file names no subsystems; reactions are grouped by the subsystem or pathway that their identifiers have in BiGG, VMH, KEGG or MetaCyc, so a group may be only a fragment of its pathway.

reaction | equation | compartment | EC | gene rule | PMID
CLt3_2pp: Chloride transport out via proton antiport (2:1) (periplasm) | H+ [cytosol] + 2 Chloride [periplasm] → 2 Chloride [cytosol] + H+ [periplasm] | several | - | WP_022684989.1 | -
FDMO: FMNH2-dependent monooxygenase | Reduced FMN + Isethionic acid + O2 → FMN + Glycolaldehyde + H+ + H2O + Sulfite | cytosol | 1.14.14.5 | WP_022686046.1 | -
FDMO2: FMNH2-dependent monooxygenase (methanesulfonate) | Reduced FMN + Methanesulfonate + O2 → Formaldehyde + FMN + H+ + H2O + Sulfite | cytosol | 1.14.14.5 | WP_022686046.1 | -
FDMO3: FMNH2-dependent monooxygenase (ethanesulfonate) | Ethanesulfonate + Reduced FMN + O2 → Acetaldehyde + FMN + H+ + H2O + Sulfite | cytosol | - | WP_022686046.1 | -
FDMO4: FMNH2-dependent monooxygenase (butanesulfonate) | Butanesulfonate + Reduced FMN + O2 → Butanal + FMN + H+ + H2O + Sulfite | cytosol | 1.14.14.5 | WP_022686046.1 | -
FDMO6: FMNH2-dependent monooxygenase (sulfoacetate) | Reduced FMN + O2 + Sulfoacetate → FMN + Glyoxylate + H+ + H2O + Sulfite | cytosol | - | WP_022686046.1 | -
MG2uabcpp: Magnesium (Mg+2) ABC transporter (ubtake, periplasm) | ATP [cytosol] + H2O [cytosol] + Magnesium [periplasm] → ADP [cytosol] + H+ [cytosol] + Magnesium [cytosol] + Phosphate [cytosol] | several | 3.6.3.2 | WP_022688111.1 | -
MN2t3pp: Manganese (Mn+2) transport out via proton antiport (periplasm) | Mn2+ [cytosol] + H+ [periplasm] → H+ [cytosol] + Mn2+ [periplasm] | several | - | WP_022685239.1 or WP_022685314.1 | -
MOBDabcpp: Molybdate transport via ABC system (periplasm) | ATP [cytosol] + H2O [cytosol] + Molybdate [periplasm] → ADP [cytosol] + H+ [cytosol] + Molybdate [cytosol] + Phosphate [cytosol] | several | 3.6.3.29 | WP_022686208.1 and WP_022686209.1 and WP_043130828.1 | -
NAt3_2pp: Sodium proton antiporter (H:NA is 2) (periplasm) | Sodium [cytosol] + 2 H+ [periplasm] → 2 H+ [cytosol] + Sodium [periplasm] | several | - | WP_022687324.1 | -
NAt3pp: Sodium transport out via proton antiport (cytoplasm to periplasm) | Sodium [cytosol] + H+ [periplasm] → H+ [cytosol] + Sodium [periplasm] | several | - | WP_022687887.1 or WP_043130021.1 | -
NH4tpp: Ammonia reversible transport (periplasm) | Ammonium [periplasm] ⇌ Ammonium [cytosol] | several | - | WP_022688101.1 (can also be spontaneous) | -
NI2t3pp: Nickle (Ni+2) transport out via proton antiport (periplasm) | Nickel [cytosol] + H+ [periplasm] → H+ [cytosol] + Nickel [periplasm] | several | - | WP_022685239.1 or WP_022685314.1 | -
NO2t2rpp: Nitrite transport in via proton symport, reversible (periplasm) | H+ [periplasm] + Nitrite [periplasm] ⇌ H+ [cytosol] + Nitrite [cytosol] | several | - | WP_022685942.1 | -
PIt2rpp: Phosphate reversible transport via symport (periplasm) | H+ [periplasm] + Phosphate [periplasm] ⇌ H+ [cytosol] + Phosphate [cytosol] | several | - | WP_022686485.1 or WP_022687145.1 | -
SALCHS4FEabcpp: Salmochelin S4 Fe III transport via ABC system periplasm | ATP [cytosol] + H2O [cytosol] + Salmochelin-S4-Fe-III [periplasm] → ADP [cytosol] + H+ [cytosol] + Phosphate [cytosol] + Salmochelin-S4-Fe-III [cytosol] | several | - | - | -
SALCHS4FER1: Salmochelin S4 Fe III reduction Fe III unloading | FADH2 + 2 Salmochelin-S4-Fe-III → FAD + 2 Fe2+ + 2 H+ + 2 Salmochelin-S4 | cytosol | - | - | -
FE2t3pp: Iron (Fe+2) transport out via proton antiport (periplasm) | Fe2+ [cytosol] + H+ [periplasm] → H+ [cytosol] + Fe2+ [periplasm] | several | - | WP_022685239.1 | -
FE2abcpp: Iron (II) transport via ABC system (periplasm) | ATP [cytosol] + H2O [cytosol] + Fe2+ [periplasm] → ADP [cytosol] + Fe2+ [cytosol] + H+ [cytosol] + Phosphate [cytosol] | several | - | WP_022687455.1 or WP_043130611.1 | -
SALCHS4tex: Salmochelin S4 transport secretion periplasm | H+ [periplasm] + Salmochelin-S4 [periplasm] → H+ [cytosol] + Salmochelin-S4 [extracellular space] | several | - | - | -
COBALT2t3pp: Cobalt (Co+2) transport out via proton antiport (periplasm) | Co2+ [cytosol] + H+ [periplasm] → H+ [cytosol] + Co2+ [periplasm] | several | - | WP_022685239.1 or WP_022685314.1 | -
COBALT2tpp: Cobalt transport in via permease (no H+) | Co2+ [periplasm] → Co2+ [cytosol] | several | - | - | -
Kabcpp: Potassium ABC transporter (periplasm) | ATP [cytosol] + H2O [cytosol] + Potassium [periplasm] → ADP [cytosol] + H+ [cytosol] + Potassium [cytosol] + Phosphate [cytosol] | several | 3.6.3.12 | WP_022685959.1 and WP_022685960.1 and WP_022685961.1 | -
Kt3pp: Potassium transport out via proton antiport (periplasm) | Potassium [cytosol] + H+ [periplasm] → H+ [cytosol] + Potassium [periplasm] | several | - | WP_022686490.1 or WP_022686629.1 or WP_022687887.1 | -
Kt2pp: Potassium transport in via proton symport (periplasm) | H+ [periplasm] + Potassium [periplasm] → H+ [cytosol] + Potassium [cytosol] | several | - | WP_022687206.1 or WP_051148401.1 | -
ZN2t3pp: Zinc (Zn+2) transport out via proton antiport (periplasm) | Zinc [cytosol] + H+ [periplasm] → H+ [cytosol] + Zinc [periplasm] | several | - | WP_022685239.1 or WP_022685314.1 | -
ZN2tpp: Zinc transport in via permease (no H+) | Zinc [periplasm] → Zinc [cytosol] | several | - | - | -

Genes: WP_022684989.1, WP_022685239.1, WP_022685314.1, WP_022686046.1, WP_022687455.1, WP_043130611.1, WP_022685959.1, WP_022685960.1, WP_022685961.1, WP_022687206.1, WP_051148401.1, WP_022686490.1, WP_022686629.1, WP_022687887.1, WP_022688111.1, WP_022686208.1, WP_022686209.1, WP_043130828.1, WP_022687324.1, WP_043130021.1, WP_022688101.1, WP_022685942.1, WP_022686485.1, WP_022687145.1